Gut microbiome atlas model msp_0075: Arginine and proline metabolism
Organism: Lachnospiraceae bacterium GAM79 / [Clostridium] sp. CAG:91 & sp. 2789STDY5834873 (metagenomic species pangenome msp_0075)
26 reactions.
The model file names no subsystems; reactions are grouped by the subsystem or pathway that their identifiers have in BiGG, VMH, KEGG or MetaCyc, so a group may be only a fragment of its pathway.

1. L-Arginine carboxy-lyase (rxn00405), EC 4.1.1.19
   L-Arginine + H+ -> CO2 + Agmatine  (cytosol)

2. Agmatine iminohydrolase (rxn01029), EC 3.5.3.12
   H2O + Agmatine -> NH3 + N-Carbamoylputrescine  (cytosol)

3. succinyl-CoA:L-arginine N2-succinyltransferase (rxn00601), EC 2.3.1.109
   L-Arginine + Succinyl-CoA -> CoA + H+ + N2-Succinyl-L-arginine  (cytosol)

4. 4-Aminobutyraldehyde:NAD+ oxidoreductase (rxn01459), EC 1.2.1.3
   H2O + NADP + 4-Aminobutanal -> NADPH + 2 H+ + GABA  (cytosol)

5. N2-Acetyl-L-ornithine:2-oxoglutarate aminotransferase (rxn01637), EC 2.6.1.11
   2-Oxoglutarate + N-Acetylornithine <-> L-Glutamate + 2-Acetamido-5-oxopentanoate  (cytosol)

6. ATP:L-glutamate 5-phosphotransferase (rxn00179), EC 2.7.2.11
   ATP + L-Glutamate + H+ <-> ADP + L-Glutamyl 5-phosphate  (cytosol)

7. L-Glutamate-5-semialdehyde:NADP+ 5-oxidoreductase (phosphorylationg) (rxn02373), EC 1.2.1.41
   NADP + Phosphate + L-Glutamate5-semialdehyde <-> NADPH + L-Glutamyl 5-phosphate  (cytosol)

8. Acetyl-CoA:L-glutamate N-acetyltransferase (rxn00192), EC 2.3.1.1
   Acetyl-CoA + L-Glutamate -> CoA + H+ + N-Acetyl-L-glutamate  (cytosol)

9. N2-Acetyl-L-ornithine:L-glutamate N-acetyltransferase (rxn01636), EC 2.3.1.35
   L-Glutamate + N-Acetylornithine <-> Ornithine + N-Acetyl-L-glutamate  (cytosol)

10. L-Ornithine carboxy-lyase (rxn00470), EC 4.1.1.17
   Ornithine + H+ -> CO2 + Putrescine  (cytosol)

11. Acetyl-CoA:alkane-alpha,omega-diamine N-acetyltransferase (rxn00855), EC 2.3.1.57
   Acetyl-CoA + Putrescine -> CoA + H+ + N-Acetylputrescine  (cytosol)

12. L-Ornithine ammonia-lyase(cyclizing) (rxn00471), EC 4.3.1.12
   Ornithine -> NH3 + H+ + L-Proline  (cytosol)

13. L-Proline:NAD+ 5-oxidoreductase (rxn00929), EC 1.5.1.2
   NAD + L-Proline <-> NADH + H+ + 1-Pyrroline-5-carboxylate  (cytosol)

14. L-Proline:NADP+ 5-oxidoreductase (rxn00931), EC 1.5.1.2
   NADP + L-Proline <-> NADPH + H+ + 1-Pyrroline-5-carboxylate  (cytosol)

15. Carbamoyl-phosphate:L-ornithine carbamoyltransferase (rxn01019), EC 2.1.3.3
   Ornithine + Carbamoylphosphate -> Phosphate + 2 H+ + Citrulline  (cytosol)

16. L-Arginine,NADPH:oxygen oxidoreductase (nitric-oxide-forming) (rxn14058), EC 1.14.13.39
   3 NADPH + 4 O2 + 2 L-Arginine + 3 H+ <-> 4 H2O + 3 NADP + 2 Citrulline + 2 NO  (cytosol)

17. ATP:N-acetyl-L-glutamate 5-phosphotransferase (rxn01917), EC 2.7.2.8
   ATP + H+ + N-Acetyl-L-glutamate <-> ADP + n-acetylglutamyl-phosphate  (cytosol)

18. N-Acetyl-L-glutamate-5-semialdehyde:NADP+ 5-oxidoreductase (rxn02465), EC 1.2.1.38
   NADP + Phosphate + 2-Acetamido-5-oxopentanoate <-> NADPH + n-acetylglutamyl-phosphate  (cytosol)

19. 4-aminobutanal:NAD+ 1-oxidoreductase (rxn01851), EC 1.2.1.19, 1.2.1.3
   H2O + NAD + 4-Aminobutanal -> NADH + 2 H+ + GABA  (cytosol)

20. D-Proline:oxygen oxidoreductase (deaminating) (rxn02071), EC 1.4.3.3
   O2 + D-Proline -> H2O2 + 1-Pyrroline-2-carboxylate  (cytosol)

21. 4-Guanidinobutanamide amidohydrolase (rxn02275), EC 3.5.1.4
   H2O + 4-Guanidinobutanamide -> NH3 + 4-Guanidinobutanoate  (cytosol)

22. N-Methylimidazolidine-2,4-dione amidohydrolase (ATP-hydrolysing) (rxn02281), EC 3.5.2.14
   2 H2O + ATP + N-Methylhydantoin -> ADP + Phosphate + 2 H+ + N-Carbamoylsarcosine  (cytosol)

23. trans-4-Hydroxy-L-proline:NAD+ 5-oxidoreductase (rxn02356), EC 1.5.1.2, 1.5.1.12
   NAD + trans-4-Hydroxy-L-proline <-> NADH + H+ + 3-Hydroxy-L-1-pyrroline-5-carboxylate  (cytosol)

24. trans-4-Hydroxy-L-proline:NADP+ 5-oxidoreductase (rxn02358), EC 1.5.1.2, 1.5.1.12
   NADP + trans-4-Hydroxy-L-proline <-> NADPH + H+ + 3-Hydroxy-L-1-pyrroline-5-carboxylate  (cytosol)

25. cis-4-Hydroxy-D-proline:oxygen oxidoreductase (deaminating) (rxn02946), EC 1.4.3.3
   O2 + cis-4-Hydroxy-D-proline -> H2O2 + 1-Pyrroline-4-hydroxy-2-carboxylate  (cytosol)

26. N4-Acetylaminobutanal:NAD+ oxidoreductase (rxn03423), EC 1.2.1.3
   H2O + NAD + N4-Acetylaminobutanal -> NADH + 2 H+ + 4-Acetamidobutanoate  (cytosol)